Pyrimidine metabolism in Rhodospirillum rubrum F11
Subsystem of Path2Models BMID000000142546, a genome-scale metabolic model of Rhodospirillum rubrum F11. It holds 44 reactions and 41 genes.
The model assigns no subsystems; reactions are grouped by the KEGG pathway of their KEGG reaction, so a group may be only a fragment of its pathway. Arrows are two-way because the pipeline did not curate directions.

1. ATP:UMP phosphotransferase, EC 2.7.4.14, 2.7.4.22, 2.7.4.25, 2.7.4.4
   UDP + ADP <=> ATP + UMP(2-)  (intracellular)
   Genes: F11_08195 or F11_01485

2. UMP:diphosphate phospho-alpha-D-ribosyltransferase, EC 2.4.2.9
   uracil + 5-phosphoribosyl diphosphate <=> diphosphate(3-) + UMP(2-)  (intracellular)
   Genes: F11_11600

3. Orotidine-5'-phosphate:diphosphate phospho-alpha-D-ribosyl-transferase, EC 2.4.2.10
   orotate + 5-phosphoribosyl diphosphate <=> diphosphate(3-) + orotidine 5'-phosphate(3-)  (intracellular)
   Genes: F11_12880

4. orotidine-5'-phosphate carboxy-lyase (UMP-forming), EC 4.1.1.23
   H(+) + orotidine 5'-phosphate(3-) <=> CO(2) + UMP(2-)  (intracellular)
   Genes: F11_17545

5. Uridine 5'-monophosphate phosphohydrolase, EC 3.1.3.1, 3.1.3.2, 3.1.3.25, 3.1.3.31, 3.1.3.5, 3.1.4.16
   H2O + UMP(2-) <=> uridine + phosphate  (intracellular)
   Genes: F11_09105

6. UDP-glucose glucophosphohydrolase, EC 3.6.1.45, 3.6.1.8, 3.6.1.9
   H2O + UDP-D-glucose(2-) <=> 2 H(+) + UMP(2-) + alpha-D-glucose 1-phosphate(2-)  (intracellular)
   Genes: F11_08710

7. Uridine triphosphate pyrophosphohydrolase, EC 3.1.3.31, 3.1.4.1, 3.6.1.19, 3.6.1.23, 3.6.1.8, 3.6.1.9
   H(+) + diphosphate(3-) + UMP(2-) <=> UTP (3-) + H2O  (intracellular)
   Genes: F11_08710 or F11_18625

8. UTP:RNA uridylyltransferase, EC 2.7.7.48, 2.7.7.52, 2.7.7.6
   diphosphate(3-) + A 3'-phosphopolynucleotide <=> UTP (3-) + A 3'-phosphopolynucleotide  (intracellular)
   Genes: F11_09545 or F11_13685 or F11_13835 or F11_13840

9. polyribonucleotide:phosphate uridylyltransferase, EC 2.7.7.8
   UDP + A 3'-phosphopolynucleotide <=> A 3'-phosphopolynucleotide + phosphate  (intracellular)
   Genes: F11_19360

10. CTP:RNA cytidylyltransferase (DNA-directed), EC 2.7.7.48, 2.7.7.6
   A 3'-phosphopolynucleotide + CTP(3-) <=> diphosphate(3-) + A 3'-phosphopolynucleotide  (intracellular)
   Genes: F11_09545 or F11_13685 or F11_13835 or F11_13840

11. polyribonucleotide:phosphate cytidylyltransferase, EC 2.7.7.8
   CDP + A 3'-phosphopolynucleotide <=> A 3'-phosphopolynucleotide + phosphate  (intracellular)
   Genes: F11_19360

12. Deoxycytidine triphosphate:DNA deoxynucleotidyltransferase (DNA-directed), EC 2.7.7.7
   diphosphate(3-) + DNA <=> dCTP(3-) + DNA  (intracellular)
   Genes: F11_00010 or F11_03245 or F11_08165 or F11_08770 or F11_11325 or F11_17790 or F11_17995 or F11_18480 or F11_18570

13. 2'-Deoxyuridine 5'-triphosphate:oxydized-thioredoxin 2'-oxidoreductase, EC 1.17.4.2
   thioredoxin + CTP(3-) <=> thioredoxin disulfide + H2O + dCTP(3-)  (intracellular)
   Genes: F11_06595

14. ATP:dCDP phosphotransferase, EC 2.7.4.6
   H(+) + ATP + dCDP <=> dCTP(3-) + ADP  (intracellular)
   Genes: F11_11175

15. dCTP aminohydrolase, EC 3.5.4.13, 3.5.4.14
   H(+) + H2O + dCTP(3-) <=> NH4(+) + dUTP(3-)  (intracellular)
   Genes: F11_14335

16. 2'-Deoxyuridine 5'-triphosphate:oxydized-thioredoxin 2'-oxidoreductase, EC 1.17.4.2
   thioredoxin disulfide + H2O + dUTP(3-) <=> UTP (3-) + thioredoxin  (intracellular)
   Genes: F11_06595

17. 2'-Deoxyuridine 5'-diphosphate:oxidized-thioredoxin 2'-oxidoreductase, EC 1.17.4.1
   thioredoxin + UDP <=> thioredoxin disulfide + H2O + dUDP  (intracellular)
   Genes: F11_07460 or F11_07465 or F11_12540 or F11_16690

18. ATP:dUDP phosphotransferase, EC 2.7.4.6
   H(+) + ATP + dUDP <=> dUTP(3-) + ADP  (intracellular)
   Genes: F11_11175

19. dUTP nucleotidohydrolase, EC 3.6.1.19, 3.6.1.23
   H2O + dUTP(3-) <=> H(+) + diphosphate(3-) + dUMP  (intracellular)
   Genes: F11_14320 or F11_18625

20. 5,10-methylenetetrahydrofolate,NADPH:dUMP C-methyltransferase, EC 2.1.1.148
   H(+) + (6R)-5,10-methylenetetrahydrofolate + dUMP + NADPH <=> dTMP + NADP(+) + (6S)-5,6,7,8-tetrahydrofolate  (intracellular)
   Genes: F11_14325

21. ATP:dTMP phosphotransferase, EC 2.7.4.12, 2.7.4.9
   dTDP + ADP <=> dTMP + ATP  (intracellular)
   Genes: F11_08775

22. Thymidylate 5'-phosphohydrolase, EC 3.1.3.35, 3.1.3.5
   H2O + dTMP <=> thymidine + phosphate  (intracellular)
   Genes: F11_09105

23. NADPH:oxidized-thioredoxin oxidoreductase, EC 1.6.4.5, 1.8.1.9
   H(+) + thioredoxin disulfide + NADPH <=> thioredoxin + NADP(+)  (intracellular)
   Genes: F11_14855 or F11_17620

24. 2'-Deoxycytidine diphosphate:oxidized-thioredoxin 2'-oxidoreductase, EC 1.17.4.1
   thioredoxin + CDP <=> thioredoxin disulfide + H2O + dCDP  (intracellular)
   Genes: F11_07460 or F11_07465 or F11_12540 or F11_16690

25. ATP:dCMP phosphotransferase, EC 2.7.4.14, 2.7.4.25, 2.7.4.-
   dCDP + ADP <=> dCMP(2-) + ATP  (intracellular)
   Genes: F11_01485

26. 2'-Deoxycytidine 5'-monophosphate phosphohydrolase, EC 3.1.3.-, 3.1.3.5
   H2O + dCMP(2-) <=> 2'-deoxycytidine + phosphate  (intracellular)
   Genes: F11_09105

27. dCDP nucleotidohydrolase, EC 3.6.1.12, 3.6.1.15, 3.6.1.19, 3.6.1.6, 3.6.1.9
   H2O + dCDP <=> H(+) + dCMP(2-) + phosphate  (intracellular)
   Genes: F11_01485

28. ATP:dUMP phosphotransferase, EC 2.7.4.14, 2.7.4.22, 2.7.4.25, 2.7.4.4, 2.7.4.9, 2.7.4.-
   dUDP + ADP <=> dUMP + ATP  (intracellular)
   Genes: F11_08775

29. deoxythymidine triphosphate:DNA deoxynucleotidyltransferase (DNA-directed), EC 2.7.7.7
   diphosphate(3-) + DNA <=> dTTP(3-) + DNA  (intracellular)
   Genes: F11_00010 or F11_03245 or F11_08165 or F11_08770 or F11_11325 or F11_17790 or F11_17995 or F11_18480 or F11_18570

30. ATP:dTDP phosphotransferase, EC 2.7.4.6
   H(+) + dTDP + ATP <=> dTTP(3-) + ADP  (intracellular)
   Genes: F11_11175

31. CTP diphosphohydrolase (diphosphate-forming), EC 3.6.1.-, 3.6.1.19, 3.6.1.8
   H2O + CTP(3-) <=> H(+) + diphosphate(3-) + CMP  (intracellular)
   Genes: F11_08710

32. ATP:UDP phosphotransferase, EC 2.7.4.6
   H(+) + UDP + ATP <=> UTP (3-) + ADP  (intracellular)
   Genes: F11_11175

33. CTP aminohydrolase, EC 3.5.4.13
   H(+) + H2O + CTP(3-) <=> UTP (3-) + NH4(+)  (intracellular)
   Genes: F11_14335

34. UTP:ammonia ligase (ADP-forming), EC 6.3.4.2
   2 H(+) + CTP(3-) + ADP + phosphate <=> UTP (3-) + NH4(+) + ATP  (intracellular)
   Genes: F11_09700

35. UTP:L-glutamine amido-ligase (ADP-forming), EC 6.3.4.2
   2 H(+) + CTP(3-) + ADP + L-glutamate + phosphate <=> UTP (3-) + H2O + ATP + L-glutamine zwitterion  (intracellular)
   Genes: F11_09700

36. hydrogen-carbonate:L-glutamine amido-ligase (ADP-forming, carbamate-phosphorylating), EC 6.3.5.5
   H2O + 2 ATP + L-glutamine zwitterion + bicarbonate <=> 2 H(+) + carbamoyl phosphate(2-) + 2 ADP + L-glutamate + phosphate  (intracellular)
   Genes: F11_14790 or F11_14795

37. carbamoyl-phosphate:L-aspartate carbamoyltransferase, EC 2.1.3.2
   H(+) + N-carbamoyl-L-aspartate(2-) + phosphate <=> carbamoyl phosphate(2-) + L-aspartate(1-)  (intracellular)
   Genes: F11_16340

38. (S)-dihydroorotate:fumarate oxidoreductase, EC 1.3.98.1
   orotate + succinate(2-) <=> (S)-dihydroorotate + fumarate(2-)  (intracellular)
   Genes: F11_02640

39. (S)-dihydroorotate amidohydrolase, EC 3.5.2.3
   H2O + (S)-dihydroorotate <=> H(+) + N-carbamoyl-L-aspartate(2-)  (intracellular)
   Genes: F11_15050 or F11_16345

40. (S)-dihydroorotate:quinone oxidoreductase, EC 1.3.5.2
   orotate + a quinol <=> a quinone + (S)-dihydroorotate  (intracellular)
   Genes: F11_02640

41. (S)-dihydroorotate:NAD+ oxidoreductase, EC 1.3.1.14, 1.3.3.2, 1.3.99.11
   H(+) + NADH(2-) + orotate <=> (S)-dihydroorotate + NAD(+)  (intracellular)
   Genes: F11_02640

42. ATP:CDP phosphotransferase, EC 2.7.4.3, 2.7.4.6
   H(+) + CDP + ATP <=> CTP(3-) + ADP  (intracellular)
   Genes: F11_11175

43. ATP:CMP phosphotransferase, EC 2.7.4.14, 2.7.4.25, 2.7.4.3
   CDP + ADP <=> ATP + CMP  (intracellular)
   Genes: F11_01485

44. Cytidine-5'-monophosphate phosphohydrolase, EC 3.1.3.1, 3.1.3.2, 3.1.3.5
   H2O + CMP <=> cytidine + phosphate  (intracellular)
   Genes: F11_09105